45067.5 (emmamglass/ProbioticsAndWomensHealth): Chlorocyclohexane and chlorobenzene degradation
Organism: Legionella lansingensis
11 reactions and 6 genes.
The model file names no subsystems; reactions are grouped by the subsystem or pathway that their identifiers have in BiGG, VMH, KEGG or MetaCyc, so a group may be only a fragment of its pathway.
Identifiers like cgl:NCgl2318 are KEGG genes, often of other species, which seem to stand in for this genome's matching genes.

- 3-Chloro-cis,cis-muconate + H+ ⇌ Protoanemonin + Cl- + CO2 in the cytosol. rxn03691 (EC 5.5.1.1), encoded by cgl:NCgl2318.
- 2,4,5-Trichloro-2,5-cyclohexadiene-1-ol + H2O ⇌ 2,5-Dichloro-2,5-cyclohexadiene-1,4-diol + H+ + Cl- in the cytosol. LINB2-RXN (EC 3.8.1.5), encoded by dia:Dtpsy_1592 or mii:BTJ40_09605.
- 1,3,4,6-Tetrachloro-1,4-cyclohexadiene + H2O ⇌ H+ + Cl- + 2,4,5-Trichloro-2,5-cyclohexadiene-1-ol in the cytosol. 1,3,4,6-Tetrachloro-1,4-cyclohexadiene chlorohydrolase (EC 3.8.1.5), encoded by dia:Dtpsy_1592 or mii:BTJ40_09605.
- beta-BHC + H2O ⇌ beta-2,3,4,5,6-Pentachlorocyclohexanol + H+ + Cl- in the cytosol. beta-hexachlorocyclohexane halidohydrolase (EC 3.8.1.5), encoded by dia:Dtpsy_1592 or mii:BTJ40_09605.
- H2O + beta-2,3,4,5,6-Pentachlorocyclohexanol ⇌ beta-2,3,5,6-Tetrachloro-1,4-cyclohexanediol + H+ + Cl- in the cytosol. beta-2,3,4,5,6-Pentachlorocyclohexanol halidohydrolase (EC 3.8.1.5), encoded by dia:Dtpsy_1592 or mii:BTJ40_09605.
- H2O + Protoanemonin ⇌ cis-Acetylacrylate + H+ in the cytosol. Protoanemonin lactonohydrolase (EC 3.1.1.45), encoded by ann:EH233_18185 or age:AA314_09908.
- trans-4-Carboxymethylenebut-2-en-4-olide + H2O ⇌ Maleylacetate + H+ in the cytosol. 4-carboxymethylenebut-2-en-4-olide lactonohydrolase (EC 3.1.1.45), encoded by ann:EH233_18185 or age:AA314_09908.
- 4-Carboxymethylenebut-2-en-4-olide + H2O ⇌ H+ + Maleylacetate in the cytosol. 4-Carboxymethylenebut-2-en-4-olide lactonohydrolase (EC 3.1.1.45), encoded by ann:EH233_18185 or age:AA314_09908.
- 2,5-Dichloro-carboxymethylenebut-2-en-4-olide + H2O → 2,5-Dichloro-4-oxohex-2-enedioate + H+ in the cytosol. 4-carboxymethylenebut-2-en-4-olide lactonohydrolase (EC 3.1.1.45), encoded by ann:EH233_18185 or age:AA314_09908.
- 2,3,5-Trichlorodienelactone + H2O → 2,3,5-Trichloromaleylacetate + H+ in the cytosol. 2,3,5-trichlorodienelactone lactonohydrolase (EC 3.1.1.45), encoded by ann:EH233_18185 or age:AA314_09908.
- 4-Chlorocatechol + O2 → 5-Chloro-2-hydroxymuconic semialdehyde + H+ in the cytosol. rxn03706 (EC 1.13.11.2), encoded by mmyr:MXMO3_00061.

Genes: cgl:NCgl2318, ann:EH233_18185, age:AA314_09908, mmyr:MXMO3_00061, dia:Dtpsy_1592, mii:BTJ40_09605